78344.0 (lanl/friendlyNets): Histidine metabolism
Organism: Bifidobacterium pullorum subsp. gallinarum
10 reactions and 11 genes.
The model file names no subsystems; reactions are grouped by the subsystem or pathway that their identifiers have in BiGG, VMH, KEGG or MetaCyc, so a group may be only a fragment of its pathway.

- L-histidinol-phosphate + 2-Oxoglutarate <-> imidazole acetol-phosphate + L-Glutamate in the cytosol. 5-Amino-2-oxopentanoate:2-oxoglutarate aminotransferase (EC 2.6.1.9), encoded by WP_129237996.1 and WP_129236994.1.
- ATP + PRPP -> Phosphoribosyl-ATP + PPi + H+ in the cytosol. 1-(5-phospho-D-ribosyl)-ATP:diphosphate phospho-alpha-D-ribosyl-transferase (EC 2.4.2.17), encoded by WP_033505707.1.
- H2O + Phosphoribosyl-ATP -> PPi + 2 H+ + Phosphoribosyl-AMP in the cytosol. Phosphoribosyl-ATP pyrophosphohydrolase (EC 3.6.1.31), encoded by WP_033505709.1.
- Phosphoribosyl-AMP + H2O <-> phosphoribosylformiminoaicar-phosphate in the cytosol. 1-(5-phospho-D-ribosyl)-AMP 1,6-hydrolase (EC 3.5.4.19), encoded by WP_129237385.1.
- H+ + phosphoribosylformiminoaicar-phosphate <-> phosphoribulosylformimino-AICAR-phosphate in the cytosol. N-(5'-Phospho-D-ribosylformimino)-5-amino-1- (5''-phospho-D-ribosyl)-4-imidazolecarboxamide ketol-isomerase (EC 5.3.1.16), encoded by WP_129236996.1.
- L-Glutamine + phosphoribulosylformimino-AICAR-phosphate -> D-erythro-imidazol-glycerol-phosphate + L-Glutamate + 2 H+ + AICAR in the cytosol. Imidazole-glycerol-3-phosphate synthase (EC 2.4.2.-, 4.1.3.-, 4.3.2.10), encoded by WP_033509858.1 or WP_033507613.1.
- D-erythro-imidazol-glycerol-phosphate -> H2O + imidazole acetol-phosphate in the cytosol. D-erythro-1-(Imidazol-4-yl)glycerol 3-phosphate hydro-lyase (EC 4.2.1.19), encoded by WP_129236995.1.
- L-Histidinol + NAD <-> L-Histidinal + NADH + H+ in the cytosol. L-Histidinol:NAD+ oxidoreductase (EC 1.1.1.23), encoded by WP_164999731.1.
- H2O + NAD + L-Histidinal -> L-Histidine + NADH + 2 H+ in the cytosol. L-Histidinal:NAD+ oxidoreductase (EC 1.1.1.23), encoded by WP_164999731.1.
- Imidazole acetaldehyde + H2O + NAD -> 4-Imidazoleacetate + NADH + 2 H+ in the cytosol. Imidazole acetaldehyde:NAD+ oxidoreductase (EC 1.2.1.3), encoded by WP_129237818.1.

Genes: WP_129237996.1, WP_129236994.1, WP_033505707.1, WP_164999731.1, WP_129237385.1, WP_129236996.1, WP_033509858.1, WP_033507613.1, WP_129237818.1, WP_033505709.1, WP_129236995.1